1689.0 (lanl/friendlyNets): Pentose phosphate pathway
Organism: Bifidobacterium dentium
13 reactions and 16 genes.
The model file names no subsystems; reactions are grouped by the subsystem or pathway that their identifiers have in BiGG, VMH, KEGG or MetaCyc, so a group may be only a fragment of its pathway.

1. ATP:D-ribose 5-phosphotransferase (rxn00772_c0), EC 2.7.1.15
   ATP + D-Ribose => ADP + H+ + ribose-5-phosphate  (cytosol)
   Genes: QTL79520.1

2. D-ribose-5-phosphate aldose-ketose-isomerase (rxn00777_c0), EC 5.3.1.6
   ribose-5-phosphate <=> D-Ribulose5-phosphate  (cytosol)
   Genes: QTL80150.1

3. D-Ribulose-5-phosphate 3-epimerase (rxn01116_c0), EC 5.1.3.1
   D-Ribulose5-phosphate <=> D-Xylulose5-phosphate  (cytosol)
   Genes: QTL79249.1 or QTL79341.1 or QTL80665.1

4. D-Xylulose 5-phosphate D-glyceraldehyde-3-phosphate-lyase (adding phosphate; acetyl-phosphate-forming) (rxn01187_c0), EC 4.1.2.22, 4.1.2.9
   Phosphate + D-Xylulose5-phosphate => H2O + Glyceraldehyde3-phosphate + Acetylphosphate  (cytosol)
   Genes: QTL80506.1

5. sedoheptulose-7-phosphate:D-glyceraldehyde-3-phosphate glyceronetransferase (rxn01333_c0), EC 2.2.1.2
   Sedoheptulose7-phosphate + Glyceraldehyde3-phosphate <=> D-fructose-6-phosphate + D-Erythrose4-phosphate  (cytosol)
   Genes: QTL80624.1

6. Sedoheptulose-7-phosphate:D-glyceraldehyde-3-phosphate glycolaldehyde transferase (rxn01200_c0), EC 2.2.1.1
   Glyceraldehyde3-phosphate + Sedoheptulose7-phosphate <=> ribose-5-phosphate + D-Xylulose5-phosphate  (cytosol)
   Genes: QTL80625.1

7. ATP:D-ribose-5-phosphate diphosphotransferase (rxn00770_c0), EC 2.7.6.1
   ATP + ribose-5-phosphate <=> AMP + H+ + PRPP  (cytosol)
   Genes: QTL78882.1 or QTL79519.1

8. D-arabino-hex-3-ulose-6-phosphate formaldehyde-lyase (D-ribulose-5-phosphate-forming) (rxn03643_c0), EC 4.1.2.43
   Formaldehyde + D-Ribulose5-phosphate <=> D-arabino-6-Phospho-hex-3-ulose  (cytosol)
   Genes: QTL79756.1

9. ATP:2-dehydro-3-deoxy-D-gluconate 6-phosphotransferase (rxn01123_c0), EC 2.7.1.178, 2.7.1.45
   ATP + 2-keto-3-deoxygluconate => 2-Keto-3-deoxy-6-phosphogluconate + ADP + H+  (cytosol)
   Genes: QTL79755.1

10. 6-Phospho-D-glucono-1,5-lactone lactonohydrolase (rxn01476_c0), EC 3.1.1.31
   6-phospho-D-glucono-1-5-lactone + H2O => H+ + 6-Phospho-D-gluconate  (cytosol)
   Genes: QTL80435.1

11. 6-Phospho-D-gluconate:NADP+ 2-oxidoreductase (decarboxylating) (rxn01115_c0), EC 1.1.1.351, 1.1.1.44
   NADP + 6-Phospho-D-gluconate => NADPH + CO2 + D-Ribulose5-phosphate  (cytosol)
   Genes: QTL80434.1 or QTL79990.1

12. Deoxyribokinase (rxn01987_c0), EC 2.7.1.15
   deoxyribose-5-phosphate + ADP + H+ <=> Thyminose + ATP  (cytosol)
   Genes: QTL79520.1

13. ATP:D-Gluconate 6-phosphotransferase (rxn01275_c0), EC 2.7.1.12
   ATP + GLCN => ADP + H+ + 6-Phospho-D-gluconate  (cytosol)
   Genes: QTL79992.1